Cardiolipin Biosynthesis CL(a-13:0/i-13:0/i-20:0/i-24:0)[rac] (PW387362)

Organism: Homo sapiens
Category: Metabolic

Summary:
Cardiolipin (CL) is an important component of the inner mitochondrial membrane where it constitutes about 20% of the total lipid composition. It is essential for the optimal function of numerous enzymes that are involved in mitochondrial energy metabolism (Wikipedia). Cardiolipin biosynthesis occurs mainly in the mitochondria, but there also exists an alternative synthesis route for CDP-diacylglycerol that takes place in the endoplasmic reticulum. This second route may supplement this pathway. All membrane-localized enzymes are coloured dark green in the image. First, dihydroxyacetone phosphate (or glycerone phosphate) from glycolysis is used by the cytosolic enzyme glycerol-3-phosphate dehydrogenase [NAD(+)] to synthesize sn-glycerol 3-phosphate. Second, the mitochondrial outer membrane enzyme glycerol-3-phosphate acyltransferase esterifies an acyl-group to the sn-1 position of sn-glycerol 3-phosphate to form 1-acyl-sn-glycerol 3-phosphate (lysophosphatidic acid or LPA). Third, the enzyme 1-acyl-sn-glycerol-3-phosphate acyltransferase converts LPA into phosphatidic acid (PA or 1,2-diacyl-sn-glycerol 3-phosphate) by esterifying an acyl-group to the sn-2 position of the glycerol backbone. PA is then transferred to the inner mitochondrial membrane to continue cardiolipin synthesis. Fourth, magnesium-dependent phosphatidate cytidylyltransferase catalyzes the conversion of PA into CDP-diacylglycerol. Fifth, CDP-diacylglycerol--glycerol-3-phosphate 3-phosphatidyltransferase synthesizes phosphatidylglycerophosphate (PGP). Sixth, phosphatidylglycerophosphatase and protein-tyrosine phosphatase dephosphorylates PGP to form phosphatidylglycerol (PG). Last, cardiolipin synthase catalyzes the synthesis of cardiolipin by transferring a phosphatidyl group from a second CDP-diacylglycerol to PG. It requires a divalent metal cation cofactor.

Proteins:
Glycerol-3-phosphate dehydrogenase [NAD(+)], cytoplasmic (GPD1, P21695); 1-Acyl-sn-glycerol-3-phosphate acyltransferase epsilon (AGPAT5, Q9NUQ2); Phosphatidate cytidylyltransferase 2 (CDS2, O95674); CDP-diacylglycerol--glycerol-3-phosphate 3-phosphatidyltransferase, mitochondrial (PGS1, Q32NB8); Phosphatidylglycerophosphatase and protein-tyrosine phosphatase 1 (PTPMT1, Q8WUK0); Cardiolipin synthase (CRLS1, Q9UJA2); Glycerol-3-phosphate acyltransferase

Genes in the diagram:
GPAM

Metabolites:
Anteisotridecanoyl-CoA; CDP-DG(a-13:0/i-13:0); CDP-DG(i-20:0/i-24:0); Coenzyme A; Cytidine monophosphate; Cytidine triphosphate; Dihydroxyacetone phosphate; Glycerol 3-phosphate; Hydrogen Ion; Isotridecanoyl-CoA; LysoPA(a-13:0/0:0); NAD; NADH; PA(a-13:0/i-13:0); PG(16:0/16:0); PGP(a-13:0/i-13:0); Phosphate; Pyrophosphate; Water

Reactions among these elements:
1. Dihydroxyacetone phosphate + NADH => Glycerol 3-phosphate + NAD; catalyst: Glycerol-3-phosphate dehydrogenase [NAD(+)], cytoplasmic (GPD1)
2. Anteisotridecanoyl-CoA + Glycerol 3-phosphate => Coenzyme A + LysoPA(a-13:0/0:0); catalyst: Glycerol-3-phosphate acyltransferase (GPAM)
3. LysoPA(a-13:0/0:0) + Isotridecanoyl-CoA => PA(a-13:0/i-13:0) + Coenzyme A; catalyst: 1-Acyl-sn-glycerol-3-phosphate acyltransferase epsilon (AGPAT5)
4. Cytidine triphosphate + PA(a-13:0/i-13:0) => Pyrophosphate + CDP-DG(a-13:0/i-13:0); catalyst: Phosphatidate cytidylyltransferase 2 (CDS2)
5. CDP-DG(a-13:0/i-13:0) + Glycerol 3-phosphate => PGP(a-13:0/i-13:0) + Cytidine monophosphate; catalyst: CDP-diacylglycerol--glycerol-3-phosphate 3-phosphatidyltransferase, mitochondrial (PGS1)

References:
PMID 16678169, PMID 21173190, PMID 22409430